AGORA2 Prevotella oulorum F0390: Alanine and aspartate metabolism
Organism: Prevotella oulorum F0390
6 reactions and 6 genes.
Reactions are grouped by the subsystem they have in other AGORA2 strains.

reaction | equation | compartment | EC | gene rule | PMID
Alanine dehydrogenase (EC 1.4.1.1) | L-alanine + H2O + NAD+ <-> H+ + NADH + Ammonium + Pyruvate | cytoplasm | 1.4.1.1 | ald | -
Alanine Racemase | L-alanine <-> D-alanine | cytoplasm | 5.1.1.1 | HMPREF9431_RS00755 | -
D-alanine--D-alanine ligase (EC 6.3.2.4) | 2 D-alanine + ATP -> ADP + D-Alanyl-D-alanine + H+ + phosphate | cytoplasm | 6.3.2.4 | - | -
L-Asparagine Amidohydrolase / Cyanoamino Acid Metabolism / Nitrogen Metabolism Ec:3.5.1.1 Ec:3.5.1.38 | L-asparagine + H2O -> L-aspartate + Ammonium | cytoplasm | 3.5.1.38 | ansB | -
L-aspartase | L-aspartate -> Fumarate + Ammonium | cytoplasm | 4.3.1.1 | aspA | -
Aspartate Transaminase | 2-Oxoglutarate + L-aspartate <-> L-glutamate + Oxaloacetate | cytoplasm | 2.6.1.1 | HMPREF9431_RS06000 or HMPREF9431_RS02090 | -